TETRAHYDROBIOPTERIN METABOLISM in Leuconostoc citreum
Subsystem of Leuconostoc citreum 1300 LCIT 132 3537 30873 (ModelSEED/AGORA2_models), a genome-scale metabolic model of Leuconostoc citreum. It holds 3 reactions and 1 gene.
The model file names no subsystems; reactions are grouped by the subsystem or pathway that their identifiers have in BiGG, VMH, KEGG or MetaCyc, so a group may be only a fragment of its pathway.

1. GTP 7, 8-8, 9-Dihydrolase (r0120), EC 3.5.4.16
   GTP + H2O => Formamidopyrimidine nucleoside triphosphate  (cytoplasm)
   Genes: ADC70_RS01715

2. 2-Amino-4-Hydroxy-6- (Erythro-1, 2, 3-Trihydroxypropyl) Dihydropteridine Triphosphate 7, 8-8, 9-Dihydrolase (r0708), EC 3.5.4.16
   7,8-dihydroneopterin 3-triphosphate(4-) + H2O => 2,5-Diamino-6-(5-triphosphoryl-3,4-trihydroxy-2-oxopentyl)- amino-4-oxopyrimidine  (cytoplasm)
   Genes: ADC70_RS01715

3. GTP 7, 8-8, 9-Dihydrolase (r0777), EC 3.5.4.16
   2,5-Diaminopyrimidine nucleoside triphosphate => 2,5-Diamino-6-(5-triphosphoryl-3,4-trihydroxy-2-oxopentyl)- amino-4-oxopyrimidine  (cytoplasm)
   Genes: ADC70_RS01715